One subsystem of 2_gapfilling_blastp (AuReMe/MeneVal), a genome-scale metabolic model of an organism or community that the file does not name: 7 reactions and 12 genes.

1. Inorganic pyrophosphatase
   H2O + diphosphate -> H+ + 2 phosphate  (cytosol)
   Genes: c5323

2. RXN-17956
   S-adenosyl-L-methionine + α-D-ribose-1-(2-N-acetamidomethylphosphonate) 5-phosphate + a reduced unknown two electron carrier -> H+ + an oxidized unknown electron carrier + 5-phospho-α-D-ribose 1,2-cyclic phosphate + N-methylacetamide + 5'-deoxyadenosine + L-methionine  (cytosol)
   Genes: (c5106) or (c5104) or (c5102) or (c5101) or (c5103) or (c5105) or (c5107)

3. phosphoribosyl 1,2-cyclic phosphodiesterase
   5-phospho-α-D-ribose 1,2-cyclic phosphate + H2O -> H+ + α-D-ribose 1,5-bisphosphate  (cytosol)
   Genes: c5098

4. ATP:ribose-1,5-bisphosphate phosphotransferase
   ATP + α-D-ribose 1,5-bisphosphate <-> 5-phospho-α-D-ribose 1-diphosphate + ADP  (cytosol)
   Genes: predicted_ECIAI1_4324_vs_AE014075.1;predicted_EC042_4461_vs_AE014075.1

5. Adenine phosphoribosyltransferase
   adenine + 5-phospho-α-D-ribose 1-diphosphate -> AMP + diphosphate  (cytosol)
   Genes: c0588

6. RXN0-7014
   (aminomethyl)phosphonate + acetyl-CoA -> CoA + (acetamidomethyl)phosphonate  (cytosol)
   Genes: c5099

7. RXN-17954
   (acetamidomethyl)phosphonate + ATP -> adenine + α-D-ribose 1-(acetamidomethylphosphonate) 5-triphosphate  (cytosol)
   Genes: (c5102) or (c5107)

Subsystem: (aminomethyl)phosphonate degradation